AGORA2 Salmonella enterica subsp enterica serovar Agona str 27 O 98: NAD metabolism
Organism: Salmonella enterica subsp enterica serovar Agona str 27 O 98
20 reactions and 30 genes.

1. L-aspartate oxidase, EC 1.4.3.16
   L-aspartate + H2O + O2 => Hydrogen peroxide + Ammonium + Oxaloacetate  (cytosol)
   Genes: WP_000989185.1 or SA27_RS21675
   MetaNetX MNXR81763

2. L-aspartate oxidase, EC 1.4.3.16
   L-aspartate + Fumarate => H+ + Iminoaspartate + Succinate  (cytosol)

3. quinolinate synthase, EC 4.1.99.-
   Dihydroxyacetone phosphate + Iminoaspartate => 2 H2O + phosphate + quinolinate(2-)  (cytosol)
   Genes: 1265645.3.3958.peg
   MetaNetX MNXR84092

4. Nicotinate-Nucleotide Diphosphorylase (Carboxylating), EC 2.4.2.19
   2 H+ + 5-Phospho-alpha-D-ribose 1-diphosphate + quinolinate(2-) => CO2 + Nicotinate D-ribonucleotide + Diphosphate  (cytosol)
   Genes: 1265645.3.293.peg
   Rhea 12736; KEGG R03348; MetaNetX MNXR101980

5. Nicotinate-Nucleotide Adenylyltransferase, EC 2.7.7.1, 2.7.7.18
   ATP + H+ + Nicotinate D-ribonucleotide => Deamino-NAD+ + Diphosphate  (cytosol)
   Genes: 1265645.3.667_4.peg
   Rhea 22863; KEGG R03005; MetaNetX MNXR101978

6. NAD synthase (nh3), EC 6.3.1.5, 6.3.5.1
   ATP + Deamino-NAD+ + Ammonium => AMP + H+ + NAD+ + Diphosphate  (cytosol)
   Genes: 1265645.3.1871.peg
   Rhea 21191; KEGG R00189; MetaNetX MNXR101897

7. NAD Synthase (Glutamine-Hydrolysing), EC 6.3.5.1
   ATP + Deamino-NAD+ + L-glutamine + H2O => AMP + L-glutamate + H+ + NAD+ + Diphosphate  (cytosol)
   Genes: WP_000970051.1
   Rhea 24387; KEGG R00257; MetaNetX MNXR97678

8. Nicotinate-nucleotide dimethylbenzimidazole phosphoribosyltransferase, EC 2.4.2.21
   5,6-Dimethylbenzimidazole + Nicotinate D-ribonucleotide => N1-(5-Phospho-alpha-D-ribosyl)-5,6-dimethylbenzimidazole + H+ + Nicotinate  (cytosol)
   Genes: SA27_RS16710 or WP_001193986.1
   MetaNetX MNXR3837

9. NAPRTase, EC 2.4.2.11
   H+ + Nicotinate + 5-Phospho-alpha-D-ribose 1-diphosphate => Nicotinate D-ribonucleotide + Diphosphate  (cytosol)
   Genes: SA27_RS15040 or WP_000191407.1
   MetaNetX MNXR101910

10. Nicotinate D-Ribonucleotide Phosphohydrolase, EC 3.1.3.-, 3.1.3.5
   H2O + Nicotinate D-ribonucleotide => Nicotinate D-ribonucleoside + phosphate  (cytosol)
   Genes: SA27_RS22430 or SA27_RS13385 or SA27_RS19540
   Rhea 30938; KEGG R03346; MetaNetX MNXR102027

11. nucleotide phosphatase, EC 2.4.2.1
   H+ + Nicotinate + alpha-D-Ribose 1-phosphate <=> Nicotinate D-ribonucleoside + phosphate  (cytosol)
   Genes: SA27_RS22125 or (WP_001119748.1 or WP_000224864.1)
   MetaNetX MNXR3856

12. L-aspartate oxidase, EC 1.4.3.16
   L-aspartate + O2 => Hydrogen peroxide + H+ + Iminoaspartate  (cytosol)
   Genes: 1265645.3.3280.peg
   MetaNetX MNXR81767

13. NAD Kinase, EC 2.7.1.23
   ATP + NAD+ => ADP + H+ + NADP+  (cytosol)
   Genes: SA27_RS18880
   Rhea 18632; KEGG R00104; MetaNetX MNXR101882

14. NAD kinase (dTTP), EC 2.7.1.23
   dTTP + NAD+ => dTDP + H+ + NADP+  (cytosol)
   Genes: SA27_RS18880
   MetaNetX MNXR94325

15. NADP phosphatase, EC 3.1.3.-, 3.1.3.1, 3.1.3.2
   H2O + NADP+ => NAD+ + phosphate  (cytosol)
   Genes: WP_000830109.1

16. nicotinamide-nucleotide adenylyltransferase, EC 2.7.7.1, 2.7.7.18
   ATP + H+ + NMN => NAD+ + Diphosphate  (cytosol)
   Genes: SA27_RS22170 or SA27_RS09895
   Rhea 21363; KEGG R00137; MetaNetX MNXR95841

17. NMN phosphatase, EC 3.1.3.2
   ADP + H+ + NMN => ATP + N-Ribosylnicotinamide  (cytosol)
   Genes: SA27_RS22170 or SA27_RS22485
   MetaNetX MNXR4644

18. Purine-Nucleoside Phosphorylase, EC 2.4.2.-, 2.4.2.1
   phosphate + N-Ribosylnicotinamide <=> H+ + Nicotinamide + alpha-D-Ribose 1-phosphate  (cytosol)
   Genes: SA27_RS22125 or SA27_RS22725 or (WP_000224864.1 or WP_001119748.1)
   KEGG R02294; MetaNetX MNXR103048

19. nicotinamidase, EC 3.5.1.19
   H2O + Nicotinamide => Nicotinate + Ammonium  (cytosol)
   Genes: SA27_RS15490
   MetaNetX MNXR83458

20. NAD(P) transhydrogenase (B-specific), EC 1.6.1.1
   NAD+ + NADPH <=> NADH + NADP+  (cytosol)
   Genes: (SA27_RS19610 or WP_001120791.1) or SA27_RS19730 or (WP_000014056.1 or SA27_RS19725)
   MetaNetX MNXR3771